One subsystem of KBase model GCF_000195295.1, a genome-scale metabolic model of Desulfobacca acetoxidans DSM 11109: 31 reactions and 19 genes.
The model file names no subsystems; reactions are grouped by the subsystem or pathway that their identifiers have in BiGG, VMH, KEGG or MetaCyc, so a group may be only a fragment of its pathway.

reaction | equation | compartment | EC | gene rule | PMID
S-Adenosyl-L-methionine:precorrin-4 C20-methyltransferase | S-Adenosyl-L-methionine + Precorrin 2 ⇌ S-Adenosyl-homocysteine + H+ + Precorrin 3A | cytosol | 2.1.1.130 | DESAC_RS11145 | -
cobalt-precorrin-4 methyltransferase | S-Adenosyl-L-methionine + Cobalt-precorrin 4 ⇌ S-Adenosyl-homocysteine + H+ + Cobalt-precorrin 5 | cytosol | 2.1.1.133 | DESAC_RS11130 | -
S-adenosyl-L-methionine:precorrin-4 C11 methyltransferase | S-Adenosyl-L-methionine + Precorrin 4 ⇌ S-Adenosyl-homocysteine + H+ + Precorrin 5 | cytosol | 2.1.1.133 | DESAC_RS11130 | -
S-Adenosyl-L-methionine:precorrin-3B C17-methyltransferase | S-Adenosyl-L-methionine + Precorrin 3B ⇌ S-Adenosyl-homocysteine + 2 H+ + Precorrin 4 | cytosol | 2.1.1.131 | DESAC_RS11120 | -
precorrin-3B C17-methyltransferase | S-Adenosyl-L-methionine + Cobalt-precorrin 3 ⇌ S-Adenosyl-homocysteine + Cobalt-precorrin 4 | cytosol | 2.1.1.131 | DESAC_RS11120 | -
ATP:cob(I)yrinic acid-a,c-diamide Cobeta-adenosyltransferase | ATP + H+ + Cob(I)yrinate diamide ⇌ Triphosphate + Adenosyl cobyrinate diamide | cytosol | 2.5.1.17 | DESAC_RS02375 | -
ATP:cobinamide Cobeta-adenosyltransferase | ATP + H+ + Cobinamide ⇌ Triphosphate + Adenosyl cobinamide | cytosol | 2.5.1.17 | DESAC_RS02375 | -
Adenosyl cobinamide kinase | ATP + Adenosyl cobinamide ⇌ ADP + H+ + Adenosyl cobinamide phosphate | cytosol | 2.7.1.156 | DESAC_RS02370 | -
adenosylcobyric acid:(R)-1-aminopropan-2-yl phosphate ligase | ATP + (R)-1-Aminopropan-2-yl phosphate + Adenosylcobyric acid ⇌ ADP + Phosphate + H+ + Adenosyl cobinamide phosphate | cytosol | 6.3.1.10 | DESAC_RS04205 | -
Adenosyl cobinamide phosphate guanyltransferase | GTP + Adenosyl cobinamide phosphate ⇌ PPi + H+ + Adenosylcobinamide-GDP | cytosol | 2.7.7.62 | DESAC_RS02370 | -
Adenosylcobalamin 5'-phosphate synthase | alpha-Ribazole + Adenosylcobinamide-GDP ⇌ H+ + GMP + Calomide | cytosol | 2.7.8.26 | DESAC_RS02360 | -
rxn04413 | GTP + Adenosyl cobinamide ⇌ GDP + H+ + Adenosyl cobinamide phosphate | cytosol | 2.7.1.156 | DESAC_RS02370 | -
adenosylcobyric acid:(R)-1-aminopropan-2-ol ligase (ADP-forming) | ATP + 1-Aminopropan-2-ol + Adenosylcobyric acid ⇌ ADP + Phosphate + H+ + Adenosyl cobinamide | cytosol | 6.3.1.10 | DESAC_RS04205 | -
adenosylcobyric acid synthase (glutamine-hydrolysing) | 4 H2O + 4 ATP + 4 L-Glutamine + Adenosyl cobyrinate diamide ⇌ 4 ADP + 4 Phosphate + 4 L-Glutamate + 4 H+ + Adenosylcobyric acid | cytosol | 6.3.5.10 | DESAC_RS08050 | -
L-Glutamate:tRNA(Glu) ligase (AMP-forming) | ATP + L-Glutamate + tRNA-Glu → PPi + AMP + H+ + L-Glutamyl-tRNA-Glu | cytosol | 6.1.1.17, 6.1.1.24 | DESAC_RS08375 | -
L-glutamate-semialdehyde: NADP+ oxidoreductase(L-glutamyl-tRNA(Glu)-forming) | NADPH + H+ + L-Glutamyl-tRNA-Glu ⇌ NADP + L-Glutamate1-semialdehyde + tRNA-Glu | cytosol | 1.2.1.70 | DESAC_RS10135 | -
(S)-4-Amino-5-oxopentanoate 4,5-aminomutase | 5-Aminolevulinate ⇌ L-Glutamate1-semialdehyde | cytosol | 5.4.3.8 | DESAC_RS12910 | -
5-aminolevulinate hydro-lyase (adding 5-aminolevulinate and cyclizing; porphobilinogen-forming) | 2 5-Aminolevulinate → 2 H2O + H+ + Porphobilinogen | cytosol | 4.2.1.24 | DESAC_RS01970 | -
porphobilinogen:(4-[2-carboxyethyl]-3-[carboxymethyl]pyrrol-2-yl)methyltransferase (hydrolysing) | H2O + 4 Porphobilinogen → 4 NH3 + Hydroxymethylbilane | cytosol | 2.5.1.61, 4.3.1.8 | DESAC_RS02005 | -
Hydroxymethylbilane hydro-lyase(cyclizing) | Hydroxymethylbilane ⇌ H2O + UroporphyrinogenIII | cytosol | 4.2.1.75 | DESAC_RS09315 | -
Uroporphyrinogen-III carboxy-lyase | 4 H+ + UroporphyrinogenIII → 4 CO2 + CoproporphyrinogenIII | cytosol | 4.1.1.37 | - | -
Coproporphyrinogen:oxygen oxidoreductase(decarboxylating) | O2 + 2 H+ + CoproporphyrinogenIII → 2 H2O + 2 CO2 + ProtoporphyrinogenIX | cytosol | 1.3.3.3 | - | -
L-threonine-O-3-phosphate carboxy-lyase | H+ + L-Threonine phosphate → CO2 + (R)-1-Aminopropan-2-yl phosphate | cytosol | 4.1.1.81 | DESAC_RS04210 | -
precorrin-8X methylmutase | 2 H+ + Cobalt-precorrin 8 ⇌ Cobyrinate | cytosol | 5.4.1.2, 5.4.99.60 | DESAC_RS11150 | -
Nicotinate-nucleotide:dimethylbenzimidazole phospho-D-ribosyltransferase | Nicotinate ribonucleotide + Dimethylbenzimidazole ⇌ H+ + Niacin + alpha-Ribazole 5'-phosphate | cytosol | 2.4.2.21 | DESAC_RS02365 | -
alpha-ribazole 5-phosphate phosphatase | H2O + alpha-Ribazole 5'-phosphate → Phosphate + alpha-Ribazole | cytosol | 3.1.3.73 | DESAC_RS07905 | -
Precorrin 8X 11,12-methylmutase | 3 H+ + Precorrin 8 ⇌ Hydrogenobyrinate | cytosol | 5.4.1.2, 5.4.99.61 | DESAC_RS11150 | -
protoheme ferro-lyase (protoporphyrin-forming) | Protoporphyrin + Fe2+ → Heme + 2 H+ | cytosol | 4.99.1.1 | - | -
S-Adenosyl-L-methionine:uroporphyrin-III C-methyltransferase | NAD + Precorrin 2 → NADH + 2 H+ + Sirohydrochlorin | cytosol | 1.3.1.76 | - | -
sirohydrochlorin cobalt-lyase | Co2+ + Sirohydrochlorin ⇌ 2 H+ + Cobalt-precorrin 2 | cytosol | 4.99.1.3 | DESAC_RS11160 | -
S-Adenosyl-L-methionine:uroporphyrin-III C-methyltransferase | Sirohydrochlorin + Fe2+ → 2 H+ + Siroheme | cytosol | 4.99.1.4 | - | -

Subsystem: Porphyrin and chlorophyll metabolism